Glycerolipid metabolism in an organism or community that the file does not name
Subsystem of 1496.4688.PATRIC.KEGGprot.bhi (csbl/cdifficile_diet_interactions), a genome-scale metabolic model of an organism or community that the file does not name. It holds 7 reactions and 14 genes.
The model file names no subsystems; reactions are grouped by the subsystem or pathway that their identifiers have in BiGG, VMH, KEGG or MetaCyc, so a group may be only a fragment of its pathway.
Gene identifiers with a prefix, such as cck:Ccar_06355, appear to be sequence matches in KEGG and can belong to other species.

reaction | equation | compartment | EC | gene rule | PMID
Monoacylglycerol Acylhydrolase | Glyceride + H2O <-> Glycerol + Carboxylic acid + H+ | cytosol | 3.1.1.23, 3.1.1.79 | cck:Ccar_06355 or pob:LPB03_09055 | -
ATP:glycerol 3-phosphotransferase | ATP + Glycerol <-> ADP + H+ + Glycerol-3-phosphate | cytosol | 2.7.1.30 | cdf:CD630_07410 or cdf:CD630_13820 | -
D-Glyceraldehyde:Nad+ Oxidoreductase | H2O + NAD + D-Glyceraldehyde -> NADH + 2 H+ + Glycerate | cytosol | 1.2.1.3 | cdf:CD630_22060 | -
Acyl-Coa:1,2-Diacyl-Sn-Glycerol O-Acyltransferase | Triglyceride + CoA <-> Acyl-CoA + 1,2-Diacyl-sn-glycerol | cytosol | 2.3.1.20 | sals:SLNWT_5536 | -
UDPglucose:1,2-diacylglycerol 3-D-glucosyltransferase | 1,2-Diacyl-sn-glycerol + UDP-glucose <-> Glcbeta1->3acyl2Gro + UDP | cytosol | 2.4.1.157, 2.4.1.336 | cdf:CD630_00190 or tnr:Thena_0183 or mpz:Marpi_0366 or tur:AT726_09390 or cdf:CD630_13440 | -
Diglucosyl diacylglycerol synthase | Glcbeta1->3acyl2Gro + UDP-glucose <-> Diglucosyl-diacylglycerol + UDP | cytosol | 2.4.1.-, 2.4.1.315 | cdf:CD630_00190 or tur:AT726_09390 or cdf:CD630_13440 | -
ATP:1,2-diacylglycerol 3-phosphotransferase | ATP + 1,2-Diacyl-sn-glycerol <-> ADP + H+ + 1,2-diacyl-sn-glycerol 3-phosphate | cytosol | 2.7.1.107 | apr:Apre_0330 or pdc:CDIF630_02283 or cdf:CD630_24390 | -

Genes: cck:Ccar_06355, pob:LPB03_09055, cdf:CD630_07410, cdf:CD630_13820, cdf:CD630_00190, tur:AT726_09390, cdf:CD630_13440, tnr:Thena_0183, mpz:Marpi_0366, cdf:CD630_22060, apr:Apre_0330, pdc:CDIF630_02283, cdf:CD630_24390, sals:SLNWT_5536